Lysine degradation in Carboxydothermus hydrogenoformans Z-2901
Subsystem of KBase model GCF_000012865.1, a genome-scale metabolic model of Carboxydothermus hydrogenoformans Z-2901. It holds 3 reactions and 8 genes.
The model file names no subsystems; reactions are grouped by the subsystem or pathway that their identifiers have in BiGG, VMH, KEGG or MetaCyc, so a group may be only a fragment of its pathway.

1. 6-Amino-2-oxohexanoate cyclation
   2-Oxo-6-aminocaproate -> H2O + H+ + delta1-Piperideine-2-carboxylate  (cytosol)

2. L-Lysine 2,3-aminomutase, EC 5.4.3.2
   L-Lysine <-> L-beta-Lysine  (cytosol)
   Genes: CHY_RS11520

3. Butanoyl-CoA:(acceptor) 2,3-oxidoreductase, EC 1.3.1.44, 1.3.8.1
   NADH + H+ + Crotonyl-CoA -> NAD + Butyryl-CoA  (cytosol)
   Genes: CHY_RS08115 and CHY_RS08150 and CHY_RS08095 and CHY_RS06275 and CHY_RS07485 and CHY_RS07505 and CHY_RS06150

Genes: CHY_RS11520, CHY_RS08115, CHY_RS08150, CHY_RS08095, CHY_RS06275, CHY_RS07485, CHY_RS07505, CHY_RS06150